Urea cycle in Escherichia coli EC1856
Subsystem of AGORA2 Escherichia coli EC1856, a genome-scale metabolic model of Escherichia coli EC1856, version 2.01. It holds 9 reactions and 19 genes.

1. N-acetylglutamate synthase (ACGS), EC 2.3.1.1
   Acetyl-CoA + L-glutamate -> N-acetyl-L-glutamate(2-) + Coenzyme A + proton  (cytosol)
   Genes: 1005546.3.3585_1.peg

2. Acetylornithine deacetylase, reversible (ACODAr), EC 3.5.1.14, 3.5.1.16
   N(2)-acetyl-L-ornithine + Water <-> Acetate + Ornithine  (cytosol)
   Genes: 1005546.3.1774.peg or 1005546.3.2234_10.peg or 1005546.3.3417.peg or 1005546.3.4141.peg

3. Glycine Amidinotransferase, Cytosolic (GLYAMDTRc), EC 2.1.4.1
   L-arginine + Glycine <-> guanidinoacetic acid + Ornithine  (cytosol)
   Genes: ECEC1856_RS10135 or ECEC1856_RS02675 or ECEC1856_RS20965 or ECEC1856_RS00390

4. ornithine carbamoyltransferase (OCBT), EC 2.1.3.3
   Carbamoyl phosphate + Ornithine <-> L-citrulline + proton + hydrogenphosphate  (cytosol)
   Genes: 1005546.3.5193_21.peg

5. Ornithine Decarboxylase (ORNDC), EC 4.1.1.17
   proton + Ornithine -> Carbon dioxide + Putrescine  (cytosol)
   Genes: (ECEC1856_RS07715 or WP_001292415.1 or ECEC1856_RS21865 or WP_000839815.1) or (WP_001120698.1 or ECEC1856_RS08405)

6. Spermidine Synthase (SPMS), EC 2.5.1.16
   S-Adenosylmethioninamine + Putrescine -> 5-Methylthioadenosine + proton + Spermidine  (cytosol)
   Genes: ECEC1856_RS24760

7. N-acetyl-g-glutamyl-phosphate reductase (AGPR), EC 1.2.1.38
   2-acetamido-5-oxopentanoate + Nicotinamide adenine dinucleotide phosphate + hydrogenphosphate <-> N-acetyl-L-gamma-glutamyl phosphate(3-) + proton + Nicotinamide adenine dinucleotide phosphate - reduced  (cytosol)
   Genes: 1005546.3.4867.peg

8. L-Glutamate 5-Semialdehyde Dehydratase (Spontaneous) (G5SADs)
   L-Glutamate 5-semialdehyde -> 1-Pyrroline-5-carboxylate + Water + proton  (cytosol)

9. L-Glutamine:Pyruvate Aminotransferase (r0156), EC 2.6.1.15
   L-glutamine + Pyruvate -> 2-oxoglutaramate + L-alanine  (cytosol)
   Genes: WP_000069223.1